Pathway: Lipoic acid metabolism - Chloroflexus aurantiacus Y-400-fl
KEGG pathway chl00785
Organism: Chloroflexus aurantiacus Y-400-fl (Prokaryotes > Bacteria > Chloroflexota > Chloroflexus)
The steps and any description are KEGG's general ones. This genome's genes are matched to them by orthology.
Class: Metabolism > Metabolism of cofactors and vitamins

[Pyruvate oxidation, pyruvate => acetyl-CoA (module M00307, complete in this genome)]
Step 1: Pyruvate + Thiamin diphosphate => 2-(alpha-Hydroxyethyl)thiamine diphosphate. Pyruvate + Thiamin diphosphate <=> 2-(alpha-Hydroxyethyl)thiamine diphosphate + CO2 (R00014, EC 1.2.4.1). Catalysed by pyruvate dehydrogenase E1 component subunit alpha: Chy400_2127; pyruvate dehydrogenase E1 component subunit beta: Chy400_2128; pyruvate dehydrogenase E1 component: Chy400_3037.
Step 2: 2-(alpha-Hydroxyethyl)thiamine diphosphate + Enzyme N6-(lipoyl)lysine <=> [Dihydrolipoyllysine-residue acetyltransferase] S-acetyldihydrolipoyllysine + Thiamin diphosphate (R03270, EC 1.2.4.1). Catalysed by pyruvate dehydrogenase E1 component subunit alpha: Chy400_2127; pyruvate dehydrogenase E1 component subunit beta: Chy400_2128; pyruvate dehydrogenase E1 component: Chy400_3037.
Step 3: [Dihydrolipoyllysine-residue acetyltransferase] S-acetyldihydrolipoyllysine => Acetyl-CoA + Enzyme N6-(dihydrolipoyl)lysine. Acetyl-CoA + Enzyme N6-(dihydrolipoyl)lysine <=> CoA + [Dihydrolipoyllysine-residue acetyltransferase] S-acetyldihydrolipoyllysine (R02569, EC 2.3.1.12). Catalysed by pyruvate dehydrogenase E2 component (dihydrolipoyllysine-residue acetyltransferase): Chy400_1455, Chy400_2129.
  Alternative to steps 1-3: Pyruvate => Acetyl-CoA. Pyruvate + CoA + NAD+ <=> Acetyl-CoA + CO2 + NADH + H+ (R00209, EC 1.2.1.104). Catalysed by pyruvate dehydrogenase E1 component subunit alpha: Chy400_2127; pyruvate dehydrogenase E1 component subunit beta: Chy400_2128; pyruvate dehydrogenase E1 component: Chy400_3037; dihydrolipoyl dehydrogenase: Chy400_3076; pyruvate dehydrogenase E2 component (dihydrolipoyllysine-residue acetyltransferase): Chy400_1455, Chy400_2129. Alternatively: 2 Reduced ferredoxin + Acetyl-CoA + CO2 + 2 H+ <=> 2 Oxidized ferredoxin + Pyruvate + CoA (R01196, EC 1.2.7.1). Catalysed by pyruvate-ferredoxin/flavodoxin oxidoreductase: Chy400_2243. Alternatively: Pyruvate + CoA + Oxidized flavodoxin <=> Acetyl-CoA + CO2 + Reduced flavodoxin (R10866, EC 1.2.8.1). Catalysed by pyruvate-ferredoxin/flavodoxin oxidoreductase: Chy400_2243.
Step 4: Enzyme N6-(dihydrolipoyl)lysine <=> Enzyme N6-(lipoyl)lysine. Enzyme N6-(dihydrolipoyl)lysine + NAD+ <=> Enzyme N6-(lipoyl)lysine + NADH + H+ (R07618, EC 1.8.1.4). Catalysed by dihydrolipoyl dehydrogenase: Chy400_3076.

[Lipoic acid biosynthesis, plants and bacteria, octanoyl-ACP => dihydrolipoyl-E2/H (module M00881, complete in this genome)]
Step 1: Octanoyl-[acp] => [Lipoyl-carrier protein E2]-N6-octanoyl-L-lysine. Octanoyl-[acp] + Lipoyl-carrier protein E2 <=> [Lipoyl-carrier protein E2]-N6-octanoyl-L-lysine + Acyl-carrier protein (R12427, EC 2.3.1.181). Catalysed by lipoyl(octanoyl) transferase: Chy400_3071.
Step 2: [Lipoyl-carrier protein E2]-N6-octanoyl-L-lysine => Enzyme N6-(dihydrolipoyl)lysine. [Lipoyl-carrier protein E2]-N6-octanoyl-L-lysine + [Fe-S] cluster scaffold protein carrying a [4Fe-4S]2+ cluster + 2 S-Adenosyl-L-methionine + 2 Reduced [2Fe-2S] ferredoxin + 8 H+ <=> Enzyme N6-(dihydrolipoyl)lysine + [Fe-S] cluster scaffold protein + 2 Hydrogen sulfide + 4 Fe2+ + 2 L-Methionine + 2 5'-Deoxyadenosine + 2 Oxidized [2Fe-2S] ferredoxin (R12423, EC 2.8.1.8). Catalysed by lipoyl synthase: Chy400_3075.
Step 3: From the substrate of step 1: Octanoyl-[acp] => [Glycine cleavage system H]-N6-octanoyl-L-lysine. Octanoyl-[acp] + Glycine cleavage system H <=> [Glycine cleavage system H]-N6-octanoyl-L-lysine + Acyl-carrier protein (R12428, EC 2.3.1.181). Catalysed by lipoyl(octanoyl) transferase: Chy400_3071.
Step 4: [Glycine cleavage system H]-N6-octanoyl-L-lysine => Dihydrolipoylprotein. [Glycine cleavage system H]-N6-octanoyl-L-lysine + [Fe-S] cluster scaffold protein carrying a [4Fe-4S]2+ cluster + 2 S-Adenosyl-L-methionine + 2 Reduced [2Fe-2S] ferredoxin + 8 H+ <=> Dihydrolipoylprotein + [Fe-S] cluster scaffold protein + 2 Hydrogen sulfide + 4 Fe2+ + 2 L-Methionine + 2 5'-Deoxyadenosine + 2 Oxidized [2Fe-2S] ferredoxin (R12424, EC 2.8.1.8). Catalysed by lipoyl synthase: Chy400_3075.

[Glycine cleavage system (module M00621, complete in this genome)]
Step 1: Glycine + Lipoylprotein <=> [Protein]-S8-aminomethyldihydrolipoyllysine + CO2 (R03425, EC 1.4.4.2). Catalysed by glycine cleavage system P protein (glycine dehydrogenase) subunit 1: Chy400_3769; glycine cleavage system P protein (glycine dehydrogenase) subunit 2: Chy400_3771.
Step 2: [Protein]-S8-aminomethyldihydrolipoyllysine + Tetrahydrofolate <=> Dihydrolipoylprotein + 5,10-Methylenetetrahydrofolate + Ammonia (R04125, EC 2.1.2.10). Catalysed by glycine cleavage system T protein (aminomethyltransferase): Chy400_3767.
Step 3: Dihydrolipoylprotein <=> Lipoylprotein. Dihydrolipoylprotein + NAD+ <=> Lipoylprotein + NADH + H+ (R03815, EC 1.8.1.4). Catalysed by dihydrolipoyl dehydrogenase: Chy400_3076.
Step 4: From the substrate of step 2: Glycine + Tetrahydrofolate => Ammonia + 5,10-Methylenetetrahydrofolate. Glycine + Tetrahydrofolate + NAD+ <=> 5,10-Methylenetetrahydrofolate + Ammonia + CO2 + NADH + H+ (R01221, EC 1.4.1.27). Catalysed by glycine cleavage system P protein (glycine dehydrogenase) subunit 1: Chy400_3769; glycine cleavage system P protein (glycine dehydrogenase) subunit 2: Chy400_3771; dihydrolipoyl dehydrogenase: Chy400_3076; glycine cleavage system T protein (aminomethyltransferase): Chy400_3767.

[Further reactions]
  Links Enzyme N6-(dihydrolipoyl)lysine + 2-Methylpropanoyl-CoA and [Dihydrolipoyllysine-residue (2-methylpropanoyl)transferase] S-(2-methylpropanoyl)dihydrolipoyllysine. 2-Methylpropanoyl-CoA + Enzyme N6-(dihydrolipoyl)lysine <=> CoA + [Dihydrolipoyllysine-residue (2-methylpropanoyl)transferase] S-(2-methylpropanoyl)dihydrolipoyllysine (R02662, EC 2.3.1.168). Catalysed by 2-oxoisovalerate dehydrogenase E2 component (dihydrolipoyl transacylase): Chy400_1832.
  Links Enzyme N6-(dihydrolipoyl)lysine + (S)-2-Methylbutanoyl-CoA and [Dihydrolipoyllysine-residue (2-methylpropanoyl)transferase] S-(2-methylbutanoyl)dihydrolipoyllysine. (S)-2-Methylbutanoyl-CoA + Enzyme N6-(dihydrolipoyl)lysine <=> CoA + [Dihydrolipoyllysine-residue (2-methylpropanoyl)transferase] S-(2-methylbutanoyl)dihydrolipoyllysine (R03174, EC 2.3.1.168). Catalysed by 2-oxoisovalerate dehydrogenase E2 component (dihydrolipoyl transacylase): Chy400_1832.
  Links Enzyme N6-(dihydrolipoyl)lysine + 3-Methylbutanoyl-CoA and [Dihydrolipoyllysine-residue (2-methylpropanoyl)transferase] S-(3-methylbutanoyl)dihydrolipoyllysine. 3-Methylbutanoyl-CoA + Enzyme N6-(dihydrolipoyl)lysine <=> CoA + [Dihydrolipoyllysine-residue (2-methylpropanoyl)transferase] S-(3-methylbutanoyl)dihydrolipoyllysine (R04097, EC 2.3.1.168). Catalysed by 2-oxoisovalerate dehydrogenase E2 component (dihydrolipoyl transacylase): Chy400_1832.
  2-Oxoglutarate + Thiamin diphosphate => 3-Carboxy-1-hydroxypropyl-ThPP. 2-Oxoglutarate + Thiamin diphosphate <=> 3-Carboxy-1-hydroxypropyl-ThPP + CO2 (R00621, EC 1.2.4.2). Catalysed by 2-oxoglutarate dehydrogenase E1 component: Chy400_4019.
  3-Carboxy-1-hydroxypropyl-ThPP + Enzyme N6-(lipoyl)lysine <=> [Dihydrolipoyllysine-residue succinyltransferase] S-succinyldihydrolipoyllysine + Thiamin diphosphate (R03316, EC 1.2.4.2). Catalysed by 2-oxoglutarate dehydrogenase E1 component: Chy400_4019.
  Links Thiamin diphosphate + 3-Methyl-2-oxobutanoic acid and 2-Methyl-1-hydroxypropyl-ThPP. 3-Methyl-2-oxobutanoic acid + Thiamin diphosphate <=> 2-Methyl-1-hydroxypropyl-ThPP + CO2 (R07599, EC 1.2.4.4). Catalysed by 2-oxoisovalerate dehydrogenase E1 component subunit alpha: Chy400_1834; 2-oxoisovalerate dehydrogenase E1 component subunit beta: Chy400_1833.
  Links 2-Methyl-1-hydroxypropyl-ThPP + Enzyme N6-(lipoyl)lysine and Thiamin diphosphate + [Dihydrolipoyllysine-residue (2-methylpropanoyl)transferase] S-(2-methylpropanoyl)dihydrolipoyllysine. 2-Methyl-1-hydroxypropyl-ThPP + Enzyme N6-(lipoyl)lysine <=> [Dihydrolipoyllysine-residue (2-methylpropanoyl)transferase] S-(2-methylpropanoyl)dihydrolipoyllysine + Thiamin diphosphate (R07600, EC 1.2.4.4). Catalysed by 2-oxoisovalerate dehydrogenase E1 component subunit alpha: Chy400_1834; 2-oxoisovalerate dehydrogenase E1 component subunit beta: Chy400_1833.
  Links Thiamin diphosphate + 4-Methyl-2-oxopentanoate and 3-Methyl-1-hydroxybutyl-ThPP. 4-Methyl-2-oxopentanoate + Thiamin diphosphate <=> 3-Methyl-1-hydroxybutyl-ThPP + CO2 (R07601, EC 1.2.4.4). Catalysed by 2-oxoisovalerate dehydrogenase E1 component subunit alpha: Chy400_1834; 2-oxoisovalerate dehydrogenase E1 component subunit beta: Chy400_1833.
  Links 3-Methyl-1-hydroxybutyl-ThPP + Enzyme N6-(lipoyl)lysine and Thiamin diphosphate + [Dihydrolipoyllysine-residue (2-methylpropanoyl)transferase] S-(3-methylbutanoyl)dihydrolipoyllysine. 3-Methyl-1-hydroxybutyl-ThPP + Enzyme N6-(lipoyl)lysine <=> [Dihydrolipoyllysine-residue (2-methylpropanoyl)transferase] S-(3-methylbutanoyl)dihydrolipoyllysine + Thiamin diphosphate (R07602, EC 1.2.4.4). Catalysed by 2-oxoisovalerate dehydrogenase E1 component subunit alpha: Chy400_1834; 2-oxoisovalerate dehydrogenase E1 component subunit beta: Chy400_1833.
  Links Thiamin diphosphate + (S)-3-Methyl-2-oxopentanoic acid and 2-Methyl-1-hydroxybutyl-ThPP. (S)-3-Methyl-2-oxopentanoic acid + Thiamin diphosphate <=> 2-Methyl-1-hydroxybutyl-ThPP + CO2 (R07603, EC 1.2.4.4). Catalysed by 2-oxoisovalerate dehydrogenase E1 component subunit alpha: Chy400_1834; 2-oxoisovalerate dehydrogenase E1 component subunit beta: Chy400_1833.
  Links 2-Methyl-1-hydroxybutyl-ThPP + Enzyme N6-(lipoyl)lysine and Thiamin diphosphate + [Dihydrolipoyllysine-residue (2-methylpropanoyl)transferase] S-(2-methylbutanoyl)dihydrolipoyllysine. 2-Methyl-1-hydroxybutyl-ThPP + Enzyme N6-(lipoyl)lysine <=> [Dihydrolipoyllysine-residue (2-methylpropanoyl)transferase] S-(2-methylbutanoyl)dihydrolipoyllysine + Thiamin diphosphate (R07604, EC 1.2.4.4). Catalysed by 2-oxoisovalerate dehydrogenase E1 component subunit alpha: Chy400_1834; 2-oxoisovalerate dehydrogenase E1 component subunit beta: Chy400_1833.
  [Dihydrolipoyllysine-residue succinyltransferase] S-glutaryldihydrolipoyllysine => Enzyme N6-(dihydrolipoyl)lysine + Glutaryl-CoA. Glutaryl-CoA + Enzyme N6-(dihydrolipoyl)lysine <=> CoA + [Dihydrolipoyllysine-residue succinyltransferase] S-glutaryldihydrolipoyllysine (R02571, EC 2.3.1.61). Catalysed by 2-oxoglutarate dehydrogenase E2 component (dihydrolipoamide succinyltransferase): Chy400_4018.
  [Dihydrolipoyllysine-residue succinyltransferase] S-succinyldihydrolipoyllysine => Succinyl-CoA + Enzyme N6-(dihydrolipoyl)lysine. Succinyl-CoA + Enzyme N6-(dihydrolipoyl)lysine <=> CoA + [Dihydrolipoyllysine-residue succinyltransferase] S-succinyldihydrolipoyllysine (R02570, EC 2.3.1.61). Catalysed by 2-oxoglutarate dehydrogenase E2 component (dihydrolipoamide succinyltransferase): Chy400_4018.
  (R)-Lipoate => Lipoyl-AMP. ATP + (R)-Lipoate <=> Diphosphate + Lipoyl-AMP (R07770, EC 6.3.1.20). Catalysed by lipoate---protein ligase: Chy400_4194.
  Octanoic acid => [Lipoyl-carrier protein E2]-N6-octanoyl-L-lysine. ATP + Octanoic acid + Lipoyl-carrier protein E2 <=> [Lipoyl-carrier protein E2]-N6-octanoyl-L-lysine + AMP + Diphosphate (R12429, EC 6.3.1.20). Catalysed by lipoate---protein ligase: Chy400_4194.
  (R)-Lipoate => Lipoylprotein. ATP + (R)-Lipoate + Glycine cleavage system H <=> Lipoylprotein + AMP + Diphosphate (R12433, EC 6.3.1.20). Catalysed by lipoate---protein ligase: Chy400_4194.
  Dihydrolipoate => Dihydrolipoyl-AMP. ATP + Dihydrolipoate <=> Dihydrolipoyl-AMP + Diphosphate (R12434). Catalysed by lipoate---protein ligase: Chy400_4194.
  (R)-Lipoate => Enzyme N6-(lipoyl)lysine. ATP + (R)-Lipoate + Lipoyl-carrier protein E2 <=> Enzyme N6-(lipoyl)lysine + AMP + Diphosphate (R12449, EC 6.3.1.20). Catalysed by lipoate---protein ligase: Chy400_4194.

[Modules complete in this genome]
  Glycine cleavage system (M00621)
  Pyruvate oxidation, pyruvate => acetyl-CoA (M00307)
  Lipoic acid biosynthesis, plants and bacteria, octanoyl-ACP => dihydrolipoyl-E2/H (M00881)
